Cardiolipin Biosynthesis CL(i-13:0/i-16:0/a-17:0/a-21:0)[rac] (SMP0443752)

Organism: Homo sapiens
Category: Metabolite Pathway / Metabolic

Description:
Cardiolipin (CL) is an important component of the inner mitochondrial membrane where it constitutes about 20% of the total lipid composition. It is essential for the optimal function of numerous enzymes that are involved in mitochondrial energy metabolism (Wikipedia). Cardiolipin biosynthesis occurs mainly in the mitochondria, but there also exists an alternative synthesis route for CDP-diacylglycerol that takes place in the endoplasmic reticulum. This second route may supplement this pathway. All membrane-localized enzymes are coloured dark green in the image. First, dihydroxyacetone phosphate (or glycerone phosphate) from glycolysis is used by the cytosolic enzyme glycerol-3-phosphate dehydrogenase [NAD(+)] to synthesize sn-glycerol 3-phosphate. Second, the mitochondrial outer membrane enzyme glycerol-3-phosphate acyltransferase esterifies an acyl-group to the sn-1 position of sn-glycerol 3-phosphate to form 1-acyl-sn-glycerol 3-phosphate (lysophosphatidic acid or LPA). Third, the enzyme 1-acyl-sn-glycerol-3-phosphate acyltransferase converts LPA into phosphatidic acid (PA or 1,2-diacyl-sn-glycerol 3-phosphate) by esterifying an acyl-group to the sn-2 position of the glycerol backbone. PA is then transferred to the inner mitochondrial membrane to continue cardiolipin synthesis. Fourth, magnesium-dependent phosphatidate cytidylyltransferase catalyzes the conversion of PA into CDP-diacylglycerol. Fifth, CDP-diacylglycerol--glycerol-3-phosphate 3-phosphatidyltransferase synthesizes phosphatidylglycerophosphate (PGP). Sixth, phosphatidylglycerophosphatase and protein-tyrosine phosphatase dephosphorylates PGP to form phosphatidylglycerol (PG). Last, cardiolipin synthase catalyzes the synthesis of cardiolipin by transferring a phosphatidyl group from a second CDP-diacylglycerol to PG. It requires a divalent metal cation cofactor.

References:
PMID 16678169, PMID 21173190, PMID 22409430, PMID 18238778, PMID 16460752, PMID 24549054, PMID 7772607, PMID 14702039, PMID 17974005